tRNA metabolism in Saccharomyces cerevisiae S288C
Subsystem of Model Exported from COBRA Toolbox (hongzhonglu/yeast_GEM_multi_omics_analysis), a genome-scale metabolic model of Saccharomyces cerevisiae S288C. It holds 26 reactions and 26 genes.

1. arginyl-tRNA synthetase (r_0209)
   ATP + L-arginine + tRNA(Arg) => AMP + Arg-tRNA(Arg) + diphosphate  (cytoplasm)
   Genes: YDR341C

2. Asparaginyl-tRNA synthetase (r_0212)
   ATP + L-asparagine + tRNA(Asn) => AMP + Asn-tRNA(Asn) + diphosphate  (cytoplasm)
   Genes: DED81

3. Aspartyl-tRNA synthetase (r_0220)
   ATP + L-aspartate + tRNA(Asp) => AMP + Asp-tRNA(Asp) + diphosphate  (cytoplasm)
   Genes: DPS1

4. cysteinyl-tRNA synthetase (r_0313)
   ATP + L-cysteine + tRNA(Cys) => AMP + Cys-tRNA(Cys) + diphosphate  (cytoplasm)
   Genes: CRS1

5. glutaminyl-tRNA synthetase (r_0478)
   ATP + L-glutamine + tRNA(Gln) => AMP + diphosphate + Gln-tRNA(Gln)  (cytoplasm)
   Genes: GLN4

6. glutamyl-tRNA synthetase (r_0479)
   ATP + L-glutamate + tRNA(Glu) => AMP + diphosphate + Glu-tRNA(Glu)  (cytoplasm)
   Genes: GUS1

7. histidyl-tRNA synthetase (r_0539)
   ATP + L-histidine + tRNA(His) => AMP + diphosphate + His-tRNA(His)  (cytoplasm)
   Genes: HTS1

8. histidyl-tRNA synthetase (r_0540)
   ATP + L-histidine + tRNA(His) => AMP + diphosphate + His-tRNA(His)  (cytoplasm)
   Genes: HTS1

9. isoleucyl-tRNA synthetase (r_0665)
   ATP + L-isoleucine + tRNA(Ile) => AMP + diphosphate + Ile-tRNA(Ile)  (cytoplasm)
   Genes: ILS1

10. leucyl-tRNA synthetase (r_0701)
   ATP + L-leucine + tRNA(Leu) => AMP + diphosphate + Leu-tRNA(Leu)  (cytoplasm)
   Genes: CDC60

11. lysyl-tRNA synthetase (r_0711)
   ATP + L-lysine + tRNA(Lys) => AMP + diphosphate + Lys-tRNA(Lys)  (cytoplasm)
   Genes: KRS1

12. methionyl-tRNA synthetase (r_0729)
   ATP + L-methionine + tRNA(Met) => AMP + diphosphate + Met-tRNA(Met)  (cytoplasm)
   Genes: MES1

13. phenylalanyl-tRNA synthetase (r_0852)
   ATP + L-phenylalanine + tRNA(Phe) => AMP + diphosphate + Phe-tRNA(Phe)  (cytoplasm)
   Genes: FRS2 and FRS1

14. prolyl-tRNA synthetase (r_0941)
   ATP + L-proline + tRNA(Pro) => AMP + diphosphate + Pro-tRNA(Pro)  (cytoplasm)
   Genes: YHR020W
   Note: model.S(601,719) curated (PR #222)

15. seryl-tRNA synthetase (r_0995)
   ATP + L-serine + tRNA(Ser) => AMP + diphosphate + Ser-tRNA(Ser)  (cytoplasm)
   Genes: SES1 or DIA4

16. threonyl-tRNA synthetase (r_1042)
   ATP + L-threonine + tRNA(Thr) => AMP + diphosphate + Thr-tRNA(Thr)  (cytoplasm)
   Genes: THS1

17. tryptophanyl-tRNA synthetase (r_1057)
   ATP + L-tryptophan + tRNA(Trp) => AMP + diphosphate + Trp-tRNA(Trp)  (cytoplasm)
   Genes: WRS1

18. tyrosyl-tRNA synthetase (r_1067)
   ATP + L-tyrosine + tRNA(Tyr) => AMP + diphosphate + Tyr-tRNA(Tyr)  (cytoplasm)
   Genes: MSY1

19. valyl-tRNA synthetase (r_1089)
   ATP + L-valine + tRNA(Val) => AMP + diphosphate + Val-tRNA(Val)  (cytoplasm)
   Genes: VAS1

20. valyl-tRNA synthetase (r_1090)
   ATP + L-valine + tRNA(Val) => AMP + diphosphate + Val-tRNA(Val)  (cytoplasm)
   Genes: VAS1

21. L-proline:tRNA(Pro) ligase (AMP-forming) (r_4187)
   ATP + L-proline + tRNA(Pro) => AMP + diphosphate + Pro-tRNA(Pro)  (cytoplasm)
   Genes: AIM10
   Note: added after new annotation (PR #142)

22. D-aminoacyl-tRNA deacylase (DTD) (EC 3.1.1.96) (D-tyrosyl-tRNA(Tyr) deacylase) (Gly-tRNA(Ala) deacylase) (EC 3.1.1.-) (r_4218)
   H2O + Glycyl-tRNA(Ala) <=> H+ + L-glycine + tRNA(Ala)  (cytoplasm)
   Genes: DTD1
   Note: added after new annotation (PR #142) | model.S(601,3584) curated (PR #222)

23. glycyl-tRNA synthetase (r_0512)
   ATP + L-glycine + tRNA(Gly) => AMP + diphosphate + Gly-tRNA(Gly)  (cytoplasm)
   Genes: GRS1 or GRS2

24. alanyl-tRNA synthetase (r_0157)
   ATP + L-alanine + tRNA(Ala) => Ala-tRNA(Ala) + AMP + diphosphate  (cytoplasm)
   Genes: ALA1

25. D-aminoacyl-tRNA deacylase (DTD) (EC 3.1.1.96) (D-tyrosyl-tRNA(Tyr) deacylase) (Gly-tRNA(Ala) deacylase) (EC 3.1.1.-) (r_4219)
   H2O + D-tyrosyl-tRNA(Tyr) <=> H+ + tRNA(Tyr) + D-tyrosine  (cytoplasm)
   Genes: DTD1
   Note: added after new annotation (PR #142)

26. tyrosyl-tRNA synthetase (r_1066)
   ATP + L-tyrosine + tRNA(Tyr) => AMP + diphosphate + Tyr-tRNA(Tyr)  (cytoplasm)
   Genes: TYS1

Genes: ALA1, YDR341C, DED81, DPS1, CRS1, GLN4, GUS1, GRS1, GRS2, HTS1, ILS1, CDC60, KRS1, MES1, FRS2, FRS1, YHR020W, SES1, DIA4, THS1, WRS1, TYS1, MSY1, VAS1, AIM10, DTD1